One subsystem of 1262833.0 (lanl/friendlyNets), a genome-scale metabolic model of Clostridium sp. CAG:710: 3 reactions and 3 genes.
The model file names no subsystems; reactions are grouped by the subsystem or pathway that their identifiers have in BiGG, VMH, KEGG or MetaCyc, so a group may be only a fragment of its pathway.

- meso-2,6-Diaminopimelate + UDP-N-acetylmuramoyl-L-alanyl-D-glutamate + ATP -> ADP + Phosphate + H+ + UDP-N-acetylmuramoyl-L-alanyl-D-gamma-glutamyl-meso-2-6-diaminopimelate in the cytosol. UDP-N-acetylmuramoyl-L-alanyl-D-glutamate:(L)-meso-2,6-diaminoheptanedioate gamma-ligase (ADP-forming) (EC 6.3.2.13), encoded by CCZ58754.1 or CCZ59559.1.
- ATP + Ala-Ala + UDP-N-acetylmuramoyl-L-alanyl-D-gamma-glutamyl-meso-2-6-diaminopimelate -> ADP + Phosphate + H+ + UDP-N-acetylmuramoyl-L-alanyl-D-glutamyl-6-carboxy-L-lysyl-D-alanyl- D-alanine in the cytosol. UDP-N-acetylmuramoyl-L-alanyl-D-glutamyl-meso-2,6-diaminoheptanedioate:D-alanyl-D-alanine ligase(ADP-forming) (EC 6.3.2.10, 6.3.2.15), encoded by CCZ58735.1.
- L-2-Amino-6-oxopimelate -> tetrahydrodipicolinate + H2O + H+ in the cytosol. rxn03012 (EC 3.5.99.-), no gene assigned.

Genes: CCZ58754.1, CCZ59559.1, CCZ58735.1

Subsystem: Lysine biosynthesis